Organism: Rattus norvegicus
Category: Metabolic

## Reactions and transport
1. NADH + Dihydroxyacetone phosphate + Hydrogen Ion => NAD + Glycerol 3-phosphate; catalyst: Glycerol-3-phosphate dehydrogenase [NAD(+)], cytoplasmic (Gpd1l)
2. Heneicosanoyl-CoA + Glycerol 3-phosphate => Coenzyme A + LPA(21:0/0:0); catalyst: Glycerol-3-phosphate acyltransferase 2, mitochondrial (Gpat2)
3. Transport: LPA(21:0/0:0) [Mitochondrial Outer Membrane] => LPA(21:0/0:0) [Endoplasmic Reticulum Membrane]
4. Anteisoheneicosanoyl-CoA + LPA(21:0/0:0) => Coenzyme A + PA(21:0/a-21:0); catalyst: 1-acylglycerol-3-phosphate O-acyltransferase 1
5. PA(21:0/a-21:0) + Water => DG(21:0/a-21:0/0:0) + Phosphate; catalyst: Lipin 2
6. Anteisoheneicosanoyl-CoA + DG(21:0/a-21:0/0:0) => TG(21:0/a-21:0/a-21:0) + Coenzyme A; catalyst: Diacylglycerol O-acyltransferase (Dgat1)

## Linked pathways
Glycolysis via Dihydroxyacetone phosphate

## Proteins
Glycerol-3-phosphate dehydrogenase [NAD(+)] (Gpd1l, D3ZAP9); Glycerol-3-phosphate acyltransferase 2, mitochondrial (Gpat2, D3ZI76); 1-acylglycerol-3-phosphate O-acyltransferase 1; Lipin 2; Diacylglycerol O-acyltransferase 1 (Dgat1, Q9ERM3)

## Metabolites
Anteisoheneicosanoyl-CoA; Coenzyme A; DG(21:0/a-21:0/0:0); Dihydroxyacetone phosphate; Glycerol 3-phosphate; Heneicosanoyl-CoA; Hydrogen Ion; LPA(21:0/0:0); NAD; NADH; PA(21:0/a-21:0); Phosphate; TG(21:0/a-21:0/a-21:0); Water

## Summary
A triglyceride (TG, triacylglycerol, TAG, or triacylglyceride) is an ester derived from glycerol and three fatty acids. Triglycerides are the main constituents of body fat in humans and other animals, as well as vegetable fat. They are also present in the blood to enable the bidirectional transference of adipose fat and blood glucose from the liver, and are a major component of human skin oils (Wikipedia). De novo biosynthesis of triglycerides is also known as the phosphatidic acid pathway, and it is mainly associated with the liver and adipose tissue. All membrane-localized enzymes are coloured dark green in the image. First, dihydroxyacetone phosphate (or glycerone phosphate) from glycolysis is used by the cytosolic enzyme glycerol-3-phosphate dehydrogenase [NAD(+)] to synthesize sn-glycerol 3-phosphate. Second, the mitochondrial outer membrane enzyme glycerol-3-phosphate acyltransferase esterifies an acyl-group to the sn-1 position of sn-glycerol 3-phosphate to form 1-acyl-sn-glycerol 3-phosphate (lysophosphatidic acid or LPA). The next three steps are localized to the endoplasmic reticulum membrane. The enzyme 1-acyl-sn-glycerol-3-phosphate acyltransferase converts LPA into phosphatidic acid (1,2-diacyl-sn-glycerol 3-phosphate) by esterifying an acyl-group to the sn-2 position of the glycerol backbone. Next, magnesium-dependent phosphatidate phosphatase catalyzes the conversion of phosphatidic acid into diacylglycerol. Last, the enzyme diacylglycerol O-acyltransferase synthesizes triacylglycerol from diacylglycerol and a fatty acyl-CoA.

Pathway: De Novo Triacylglycerol Biosynthesis TG(21:0/a-21:0/a-21:0) (SMP0105948, PW106989)